Lysine degradation in an organism or community that the file does not name
Subsystem of 1496.2549.PATRIC.KEGGprot.bhi (csbl/cdifficile_diet_interactions), a genome-scale metabolic model of an organism or community that the file does not name. It holds 4 reactions and 4 genes.
The model file names no subsystems; reactions are grouped by the subsystem or pathway that their identifiers have in BiGG, VMH, KEGG or MetaCyc, so a group may be only a fragment of its pathway.
Identifiers like cdc:CD196_2518 are KEGG genes, often of other species, which seem to stand in for this genome's matching genes.

- Acetoacetate + Butyryl-CoA <-> Acetoacetyl-CoA + Butyrate in the cytosol. Butanoyl-CoA:acetoacetate CoA-transferase (EC 2.8.3.9), encoded by cdc:CD196_2518 or cdc:CD196_2519.
- L-Lysine <-> L-beta-Lysine in the cytosol. L-Lysine 2,3-aminomutase (EC 5.4.3.2), encoded by tli:Tlie_1391.
- 2,5-Diaminohexanoate + H2O + NAD <-> 2-Amino-5-oxohexanoate + NADH + NH3 + H+ in the cytosol. 2,5-Diaminohexanoate:NAD+ oxidoreductase (deaminating) (EC 1.4.1.12), encoded by cdc:CD196_0399.
- H2O + NADP + 2,5-Diaminohexanoate <-> NADPH + NH3 + H+ + 2-Amino-5-oxohexanoate in the cytosol. 2,5-Diaminohexanoate:NADP+ oxidoreductase (deaminating) (EC 1.4.1.12), encoded by cdc:CD196_0399.

Genes: cdc:CD196_2518, cdc:CD196_2519, tli:Tlie_1391, cdc:CD196_0399